One subsystem of metabolic-reactions (AgileBioFoundry/synelcyc), a genome-scale metabolic model of an organism or community that the file does not name: 3 reactions.
The model file names no subsystems; reactions are grouped by the subsystem or pathway that their identifiers have in BiGG, VMH, KEGG or MetaCyc, so a group may be only a fragment of its pathway.

reaction | equation | compartment | EC | gene rule | PMID
Carbonic acid hydro-lyase | carbonic acid ⇌ H2O + CO2 | CCO-CYTOSOL | 4.2.1.1 | - | -
ammonium-hydroxide:NADP+ oxidoreductase | ammonium + 2 H2O + 3 NAD+ ⇌ nitrite + 3 NADH + 5 H+ | CCO-CYTOSOL | 1.7.1.15 | - | -
1.7.7.2-RXN | nitrate + 2 a reduced ferredoxin [iron-sulfur] cluster + 2 H+ → nitrite + 2 an oxidized ferredoxin [iron-sulfur] cluster + H2O | CCO-CYTOSOL | 1.7.7.2 | - | -

Subsystem: Nitrogen metabolism